One subsystem of GCA_000742135.1 (dienerlab/2026_strain_course), a genome-scale metabolic model of an organism or community that the file does not name: 64 reactions and 8 genes.

- UTP + Glucose-1-phosphate <-> PPi + UDP-glucose in the cytosol. UTP:alpha-D-glucose-1-phosphate uridylyltransferase (EC 2.7.7.64, 2.7.7.9), encoded by KN046818_1_2586 or KN046818_1_4084. MetaNetX MNXR100022.
- ATP + 1,2-Diacyl-sn-glycerol <-> ADP + 1,2-diacyl-sn-glycerol 3-phosphate in the cytosol. ATP:1,2-diacylglycerol 3-phosphotransferase (EC 2.7.1.107), encoded by KN046818_1_312. KEGG R02240; MetaNetX MNXR107399.
- CTP + 1,2-diacyl-sn-glycerol 3-phosphate <-> PPi + H+ + CDP-diacylglycerol in the cytosol. CTP:phosphatidate cytidyltransferase (EC 2.7.7.41), encoded by KN046818_1_645. KEGG R01799; MetaNetX MNXR107177.
- Glycerol-3-phosphate + CDP-diacylglycerol <-> CMP + Phosphatidylglycerophosphate in the cytosol. CDPdiacylglycerol:sn-glycerol-3-phosphate 3-phosphatidyltransferase (EC 2.7.8.5), encoded by KN046818_1_2778. KEGG R01801; MetaNetX MNXR107179.
- H2O + Phosphatidylglycerophosphate -> Phosphate + H+ + Phosphatidylglycerol in the cytosol. Phosphatidylglycerophosphate phosphohydrolase (EC 3.1.3.27), encoded by KN046818_1_1796 or KN046818_1_3673 or KN046818_1_845. KEGG R02029; MetaNetX MNXR107281.
- H2O + Phosphatidylglycerophosphate -> Phosphate + H+ + Phospatidylglycerol (Ecoli) in the cytosol. Phosphatidylglycerol phosphate phosphatase (Ecoli) (EC 3.1.3.27), encoded by KN046818_1_1796 or KN046818_1_3673 or KN046818_1_845.
- UTP + beta-L-Arabinose 1-phosphate <-> PPi + UDP-L-arabinose in the cytosol. UTP:beta-L-arabinose-1-phosphate uridylyltransferase (EC 2.7.7.64, 2.7.7.9), encoded by KN046818_1_2586 or KN046818_1_4084. MetaNetX MNXR107934.
- ATP + 1,2-Diacyl-sn-glycerol didodecanoyl -> ADP + 1,2-didodecanoyl-sn-glycerol 3-phosphate in the cytosol. diacylglycerol kinase (n-C12:0) (EC 2.7.1.107), encoded by KN046818_1_312.
- CTP + 1,2-didodecanoyl-sn-glycerol 3-phosphate -> PPi + H+ + CDP-1,2-didodecanoylglycerol in the cytosol. CDP-diacylglycerol synthetase (n-C12:0) (EC 2.7.7.41), encoded by KN046818_1_645.
- Glycerol-3-phosphate + CDP-1,2-didodecanoylglycerol -> CMP + Phosphatidylglycerophosphate didodecanoyl in the cytosol. Phosphatidylglycerol synthase (n-C12:0) (EC 2.7.8.5), encoded by KN046818_1_2778.
- H2O + Phosphatidylglycerophosphate didodecanoyl -> Phosphate + H+ + Phosphatidylglycerol didodecanoyl in the cytosol. phosphatidylglycerol phosphate phosphatase (n-C14:0) (EC 3.1.3.27), encoded by KN046818_1_1796 or KN046818_1_3673 or KN046818_1_845.
- ATP + 1,2-Diacyl-sn-glycerol ditetradecanoyl -> ADP + 1,2-ditetradecanoyl-sn-glycerol 3-phosphate in the cytosol. diacylglycerol kinase (n-C14:0) (EC 2.7.1.107), encoded by KN046818_1_312.
- CTP + 1,2-ditetradecanoyl-sn-glycerol 3-phosphate -> PPi + H+ + CDP-1,2-ditetradecanoylglycerol in the cytosol. CDP-diacylglycerol synthetase (n-C14:0) (EC 2.7.7.41), encoded by KN046818_1_645.
- Glycerol-3-phosphate + CDP-1,2-ditetradecanoylglycerol -> CMP + Phosphatidylglycerophosphate ditetradecanoyl in the cytosol. Phosphatidylglycerol synthase (n-C14:0) (EC 2.7.8.5), encoded by KN046818_1_2778.
- H2O + Phosphatidylglycerophosphate ditetradecanoyl -> Phosphate + H+ + Phosphatidylglycerol ditetradecanoyl in the cytosol. phosphatidylglycerol phosphate phosphatase (n-C14:0) (EC 3.1.3.27), encoded by KN046818_1_1796 or KN046818_1_3673 or KN046818_1_845.
- ATP + 1,2-Diacyl-sn-glycerol ditetradec-7-enoyl -> ADP + 1,2-ditetradec-7-enoyl-sn-glycerol 3-phosphate in the cytosol. diacylglycerol kinase (n-C14:1) (EC 2.7.1.107), encoded by KN046818_1_312.
- CTP + 1,2-ditetradec-7-enoyl-sn-glycerol 3-phosphate -> PPi + H+ + CDP-1,2-ditetradec-7-enoylglycerol in the cytosol. CDP-diacylglycerol synthetase (n-C14:1) (EC 2.7.7.41), encoded by KN046818_1_645.
- Glycerol-3-phosphate + CDP-1,2-ditetradec-7-enoylglycerol -> CMP + Phosphatidylglycerophosphate ditetradec-7-enoyl in the cytosol. Phosphatidylglycerol synthase (n-C14:1) (EC 2.7.8.5), encoded by KN046818_1_2778.
- H2O + Phosphatidylglycerophosphate ditetradec-7-enoyl -> Phosphate + H+ + Phosphatidylglycerol ditetradec-7-enoyl in the cytosol. phosphatidylglycerol phosphate phosphatase (n-C14:1) (EC 3.1.3.27), encoded by KN046818_1_1796 or KN046818_1_3673 or KN046818_1_845.
- ATP + 1,2-Diacyl-sn-glycerol dihexadecanoyl -> ADP + 1,2-dihexadecanoyl-sn-glycerol 3-phosphate in the cytosol. diacylglycerol kinase (n-C16:0) (EC 2.7.1.107), encoded by KN046818_1_312.
- CTP + 1,2-dihexadecanoyl-sn-glycerol 3-phosphate -> PPi + H+ + CDP-1,2-dihexadecanoylglycerol in the cytosol. CDP-diacylglycerol synthetase (n-C16:0) (EC 2.7.7.41), encoded by KN046818_1_645.
- Glycerol-3-phosphate + CDP-1,2-dihexadecanoylglycerol -> CMP + Phosphatidylglycerophosphate dihexadecanoyl in the cytosol. Phosphatidylglycerol synthase (n-C16:0) (EC 2.7.8.5), encoded by KN046818_1_2778.
- H2O + Phosphatidylglycerophosphate dihexadecanoyl -> Phosphate + H+ + Phosphatidylglycerol dihexadecanoyl in the cytosol. phosphatidylglycerol phosphate phosphatase (n-C16:0) (EC 3.1.3.27), encoded by KN046818_1_1796 or KN046818_1_3673 or KN046818_1_845.
- ATP + 1,2-Diacyl-sn-glycerol dihexadec-9-enoyl -> ADP + 1,2-dihexadec-9-enoyl-sn-glycerol 3-phosphate in the cytosol. diacylglycerol kinase (n-C16:1) (EC 2.7.1.107), encoded by KN046818_1_312.
- CTP + 1,2-dihexadec-9-enoyl-sn-glycerol 3-phosphate -> PPi + H+ + CDP-1,2-dihexadec-9-enoylglycerol in the cytosol. CDP-diacylglycerol synthetase (n-C16:1) (EC 2.7.7.41), encoded by KN046818_1_645.
- Glycerol-3-phosphate + CDP-1,2-dihexadec-9-enoylglycerol -> CMP + Phosphatidylglycerophosphate dihexadec-9-enoyl in the cytosol. Phosphatidylglycerol synthase (n-C16:1) (EC 2.7.8.5), encoded by KN046818_1_2778.
- H2O + Phosphatidylglycerophosphate dihexadec-9-enoyl -> Phosphate + H+ + Phosphatidylglycerol dihexadec-9-enoyl in the cytosol. phosphatidylglycerol phosphate phosphatase (n-C16:1) (EC 3.1.3.27), encoded by KN046818_1_1796 or KN046818_1_3673 or KN046818_1_845.
- ATP + 1,2-Diacyl-sn-glycerol dioctadecanoyl -> ADP + 1,2-dioctadecanoyl-sn-glycerol 3-phosphate in the cytosol. diacylglycerol kinase (n-C18:0) (EC 2.7.1.107), encoded by KN046818_1_312.
- CTP + 1,2-dioctadecanoyl-sn-glycerol 3-phosphate -> PPi + H+ + CDP-1,2-dioctadecanoylglycerol in the cytosol. CDP-diacylglycerol synthetase (n-C18:0) (EC 2.7.7.41), encoded by KN046818_1_645.
- Glycerol-3-phosphate + CDP-1,2-dioctadecanoylglycerol -> CMP + Phosphatidylglycerophosphate dioctadecanoyl in the cytosol. Phosphatidylglycerol synthase (n-C18:0) (EC 2.7.8.5), encoded by KN046818_1_2778.
- H2O + Phosphatidylglycerophosphate dioctadecanoyl -> Phosphate + H+ + Phosphatidylglycerol dioctadecanoyl in the cytosol. phosphatidylglycerol phosphate phosphatase (n-C18:0) (EC 3.1.3.27), encoded by KN046818_1_1796 or KN046818_1_3673 or KN046818_1_845.
- ATP + 1,2-Diacyl-sn-glycerol dioctadec-11-enoyl -> ADP + 1,2-dioctadec-11-enoyl-sn-glycerol 3-phosphate in the cytosol. diacylglycerol kinase (n-C18:1) (EC 2.7.1.107), encoded by KN046818_1_312.
- CTP + 1,2-dioctadec-11-enoyl-sn-glycerol 3-phosphate -> PPi + H+ + CDP-1,2-dioctadec-11-enoylglycerol in the cytosol. CDP-diacylglycerol synthetase (n-C18:1) (EC 2.7.7.41), encoded by KN046818_1_645.
- Glycerol-3-phosphate + CDP-1,2-dioctadec-11-enoylglycerol -> CMP + Phosphatidylglycerophosphate dioctadec-11-enoyl in the cytosol. Phosphatidylglycerol synthase (n-C18:1) (EC 2.7.8.5), encoded by KN046818_1_2778.
- H2O + Phosphatidylglycerophosphate dioctadec-11-enoyl -> Phosphate + H+ + Phosphatidylglycerol dioctadec-11-enoyl in the cytosol. phosphatidylglycerol phosphate phosphatase (n-C18:1) (EC 3.1.3.27), encoded by KN046818_1_1796 or KN046818_1_3673 or KN046818_1_845.
- ATP + 1,2-Diisoheptadecanoyl-sn-glycerol -> ADP + 1,2-diisoheptadecanoyl-sn-glycerol 3-phosphate in the cytosol. isoheptadecanoyl-Diacylglycerol kinase (EC 2.7.1.107), encoded by KN046818_1_312.
- CTP + 1,2-diisoheptadecanoyl-sn-glycerol 3-phosphate <-> PPi + H+ + CDP-1,2-diisoheptadecanoylglycerol in the cytosol. isoheptadecanoyl-phosphatidate cytidylyltransferase (EC 2.7.7.41), encoded by KN046818_1_645.
- Glycerol-3-phosphate + CDP-1,2-diisoheptadecanoylglycerol <-> CMP + Diisoheptadecanoylphosphatidylglycerophosphate in the cytosol. isoheptadecanoyl-CDPdiacylglycerol:sn-glycerol-3-phosphate 3-phosphatidyltransferase (EC 2.7.8.5), encoded by KN046818_1_2778.
- H2O + Diisoheptadecanoylphosphatidylglycerophosphate -> Phosphate + H+ + Diisoheptadecanoylphosphatidylglycerol in the cytosol. isoheptadecanoyl-Phosphatidylglycerophosphate phosphohydrolase (EC 3.1.3.27), encoded by KN046818_1_1796 or KN046818_1_3673 or KN046818_1_845.
- ATP + 1,2-Dianteisoheptadecanoyl-sn-glycerol -> ADP + 1,2-dianteisoheptadecanoyl-sn-glycerol 3-phosphate in the cytosol. anteisoheptadecanoyl-Diacylglycerol kinase (EC 2.7.1.107), encoded by KN046818_1_312.
- CTP + 1,2-dianteisoheptadecanoyl-sn-glycerol 3-phosphate <-> PPi + H+ + CDP-1,2-dianteisoheptadecanoylglycerol in the cytosol. anteisoheptadecanoyl-phosphatidate cytidylyltransferase (EC 2.7.7.41), encoded by KN046818_1_645.
- Glycerol-3-phosphate + CDP-1,2-dianteisoheptadecanoylglycerol <-> CMP + Dianteisoheptadecanoylphosphatidylglycerophosphate in the cytosol. anteisoheptadecanoyl-CDPdiacylglycerol:sn-glycerol-3-phosphate 3-phosphatidyltransferase (EC 2.7.8.5), encoded by KN046818_1_2778.
- H2O + Dianteisoheptadecanoylphosphatidylglycerophosphate -> Phosphate + H+ + Dianteisoheptadecanoylphosphatidylglycerol in the cytosol. anteisoheptadecanoyl-Phosphatidylglycerophosphate phosphohydrolase (EC 3.1.3.27), encoded by KN046818_1_1796 or KN046818_1_3673 or KN046818_1_845.
- ATP + 1,2-Diisotetradecanoyl-sn-glycerol -> ADP + 1,2-diisotetradecanoyl-sn-glycerol 3-phosphate in the cytosol. isotetradecanoyl-Diacylglycerol kinase (EC 2.7.1.107), encoded by KN046818_1_312.
- CTP + 1,2-diisotetradecanoyl-sn-glycerol 3-phosphate <-> PPi + H+ + CDP-1,2-diisotetradecanoylglycerol in the cytosol. isotetradecanoyl-phosphatidate cytidylyltransferase (EC 2.7.7.41), encoded by KN046818_1_645.
- Glycerol-3-phosphate + CDP-1,2-diisotetradecanoylglycerol <-> CMP + Diisotetradecanoylphosphatidylglycerophosphate in the cytosol. isotetradecanoyl-CDPdiacylglycerol:sn-glycerol-3-phosphate 3-phosphatidyltransferase (EC 2.7.8.5), encoded by KN046818_1_2778.
- H2O + Diisotetradecanoylphosphatidylglycerophosphate -> Phosphate + H+ + Diisotetradecanoylphosphatidylglycerol in the cytosol. isotetradecanoyl-Phosphatidylglycerophosphate phosphohydrolase (EC 3.1.3.27), encoded by KN046818_1_1796 or KN046818_1_3673 or KN046818_1_845.
- ATP + 1,2-Diisopentadecanoyl-sn-glycerol -> ADP + 1,2-diisopentadecanoyl-sn-glycerol 3-phosphate in the cytosol. isopentadecanoyl-Diacylglycerol kinase (EC 2.7.1.107), encoded by KN046818_1_312.
- CTP + 1,2-diisopentadecanoyl-sn-glycerol 3-phosphate <-> PPi + H+ + CDP-1,2-diisopentadecanoylglycerol in the cytosol. isopentadecanoyl-phosphatidate cytidylyltransferase (EC 2.7.7.41), encoded by KN046818_1_645.
- Glycerol-3-phosphate + CDP-1,2-diisopentadecanoylglycerol <-> CMP + Diisopentadecanoylphosphatidylglycerophosphate in the cytosol. isopentadecanoyl-CDPdiacylglycerol:sn-glycerol-3-phosphate 3-phosphatidyltransferase (EC 2.7.8.5), encoded by KN046818_1_2778.
- H2O + Diisopentadecanoylphosphatidylglycerophosphate -> Phosphate + H+ + Diisopentadecanoylphosphatidylglycerol in the cytosol. isopentadecanoyl-Phosphatidylglycerophosphate phosphohydrolase (EC 3.1.3.27), encoded by KN046818_1_1796 or KN046818_1_3673 or KN046818_1_845.
- ATP + 1,2-Dianteisopentadecanoyl-sn-glycerol -> ADP + 1,2-dianteisopentadecanoyl-sn-glycerol 3-phosphate in the cytosol. anteisopentadecanoyl-Diacylglycerol kinase (EC 2.7.1.107), encoded by KN046818_1_312.
- CTP + 1,2-dianteisopentadecanoyl-sn-glycerol 3-phosphate <-> PPi + H+ + CDP-1,2-dianteisopentadecanoylglycerol in the cytosol. anteisopentadecanoyl-phosphatidate cytidylyltransferase (EC 2.7.7.41), encoded by KN046818_1_645.
- Glycerol-3-phosphate + CDP-1,2-dianteisopentadecanoylglycerol <-> CMP + Dianteisopentadecanoylphosphatidylglycerophosphate in the cytosol. anteisopentadecanoyl-CDPdiacylglycerol:sn-glycerol-3-phosphate 3-phosphatidyltransferase (EC 2.7.8.5), encoded by KN046818_1_2778.
- H2O + Dianteisopentadecanoylphosphatidylglycerophosphate -> Phosphate + H+ + Dianteisopentadecanoylphosphatidylglycerol in the cytosol. anteisopentadecanoyl-Phosphatidylglycerophosphate phosphohydrolase (EC 3.1.3.27), encoded by KN046818_1_1796 or KN046818_1_3673 or KN046818_1_845.
- ATP + 1,2-Diisohexadecanoyl-sn-glycerol -> ADP + 1,2-diisohexadecanoyl-sn-glycerol 3-phosphate in the cytosol. isohexadecanoyl-Diacylglycerol kinase (EC 2.7.1.107), encoded by KN046818_1_312.
- CTP + 1,2-diisohexadecanoyl-sn-glycerol 3-phosphate <-> PPi + H+ + CDP-1,2-diisohexadecanoylglycerol in the cytosol. isohexadecanoyl-phosphatidate cytidylyltransferase (EC 2.7.7.41), encoded by KN046818_1_645.
- Glycerol-3-phosphate + CDP-1,2-diisohexadecanoylglycerol <-> CMP + Diisohexadecanoylphosphatidylglycerophosphate in the cytosol. isohexadecanoyl-CDPdiacylglycerol:sn-glycerol-3-phosphate 3-phosphatidyltransferase (EC 2.7.8.5), encoded by KN046818_1_2778.
- H2O + Diisohexadecanoylphosphatidylglycerophosphate -> Phosphate + H+ + Diisohexadecanoylphosphatidylglycerol in the cytosol. isohexadecanoyl-Phosphatidylglycerophosphate phosphohydrolase (EC 3.1.3.27), encoded by KN046818_1_1796 or KN046818_1_3673 or KN046818_1_845.
- CTP + 2-O-(3’-hydroxy)geranyl-3-O-geranyl-sn-glycerol -> PPi + CDP-2-O-(3’-hydroxy)geranyl-3-O-geranyl-sn-glycerol in the cytosol. CDP-2-O-(3'-hydroxy)geranyl-3-O-geranyl-sn-glycerol synthase (EC 2.7.7.41), encoded by KN046818_1_645.
- H2O + phosphatidylglycerolphosphate (1-oleoyl, 2-palmitoyl) -> Phosphate + (2S)-2,3-dihydroxypropyl (2R)-2-(hexadecanoyloxy)-3-[(9Z)-octadec-9-enoyloxy]propyl phosphate in the cytosol. PGP phosphatase (EC 3.1.3.27), encoded by KN046818_1_1796 or KN046818_1_3673 or KN046818_1_845.
- H2O + phosphatidylglycerolphosphate (1,2-di-stearoyl) -> Phosphate + phosphatidylglycerol (dioctadecanoyl, n-C18:0) in the cytosol. phosphatidylglycerol phosphatase (EC 3.1.3.27), encoded by KN046818_1_1796 or KN046818_1_3673 or KN046818_1_845.
- H2O + 1,2-dipalmitoyl-phosphatidylglycerol-phosphate -> Phosphate + (2R)-2,3-bis(hexadecanoyloxy)propyl (2S)-2,3-dihydroxypropyl phosphate in the cytosol. phosphatidylglycerol phosphatase (EC 3.1.3.27), encoded by KN046818_1_1796 or KN046818_1_3673 or KN046818_1_845.
- H2O + Phosphatidylglycerophosphate (dihexadec-9-enoyl, n-C16:1) -> Phosphate + phosphatidylglycerol (dihexadec-9-enoyl, n-C16:1) in the cytosol. phosphatidylglycerol phosphatase (EC 3.1.3.27), encoded by KN046818_1_1796 or KN046818_1_3673 or KN046818_1_845.

Genes: KN046818_1_2586, KN046818_1_4084, KN046818_1_645, KN046818_1_2778, KN046818_1_1796, KN046818_1_3673, KN046818_1_845, KN046818_1_312

Subsystem: type I lipoteichoic acid biosynthesis (S. aureus)